SRR9206496.asm1 (Gibbons-Lab/2021_microbiome_course_data): Valine, leucine, and isoleucine metabolism
Organism: an organism or community that the file does not name
21 reactions and 21 genes.
The model file names no subsystems; reactions are grouped by the subsystem or pathway that their identifiers have in BiGG, VMH, KEGG or MetaCyc, so a group may be only a fragment of its pathway.

- (R)-2,3-Dihydroxy-3-methylbutanoate -> 3-Methyl-2-oxobutanoate + H2O in the cytosol. Dihydroxy-acid dehydratase (2,3-dihydroxy-3-methylbutanoate) (EC 4.2.1.9), encoded by k141_159_244. Rhea 24809, 24810; KEGG R04441; MetaNetX MNXR97358.
- 3-Methyl-2-oxobutanoate + Acetyl-CoA + H2O -> 3-Carboxy-3-hydroxy-4-methylpentanoate + CoA + H+ in the cytosol. 2-isopropylmalate synthase (EC 2.3.3.13), encoded by k141_41_2 or k141_41_5. Rhea 21524, 21525; KEGG R01213; MetaNetX MNXR100879.
- 2-Isopropylmaleate + H2O <-> 3-Carboxy-3-hydroxy-4-methylpentanoate in the cytosol. 2-isopropylmalate hydratase (EC 4.2.1.33), encoded by k141_41_3 or k141_41_4 or (k141_41_3 and k141_41_4). Rhea 16293, 16294; KEGG R03968; MetaNetX MNXR100826.
- 2-Oxoglutarate + L-Valine <-> 3-Methyl-2-oxobutanoate + L-Glutamate in the cytosol. Valine transaminase (EC 2.6.1.42, 2.6.1.6), encoded by k141_138_29 or k141_56_59. Rhea 24813, 24814; KEGG R01214; MetaNetX MNXR96230.
- 3-Methyl-2-oxobutanoate + L-Alanine <-> Pyruvate + L-Valine in the cytosol. Valine-pyruvate aminotransferase (EC 2.6.1.66), encoded by k141_18_14. Rhea 22912, 22913; KEGG R01215; MetaNetX MNXR105217.
- 2-Oxobutanoate + H+ + Pyruvate -> (S)-2-Aceto-2-hydroxybutanoate + CO2 in the cytosol. 2-aceto-2-hydroxybutanoate synthase (EC 2.2.1.6), encoded by k141_140_21 or k141_159_243 or k141_32_48 or k141_41_42 or (k141_159_243 and k141_32_48) or (k141_32_48 and k141_41_42). Rhea 27654, 27655; KEGG R08648; MetaNetX MNXR95260.
- (S)-2-Aceto-2-hydroxybutanoate + H+ + NADPH <-> (R)-2,3-Dihydroxy-3-methylpentanoate + NADP+ in the cytosol. Ketol-acid reductoisomerase (2-Acetolactate) (EC 1.1.1.86), encoded by k141_159_240. Rhea 13493, 13494; MetaNetX MNXR100902.
- (R)-2,3-Dihydroxy-3-methylpentanoate -> (S)-3-Methyl-2-oxopentanoate + H2O in the cytosol. Dihydroxy-acid dehydratase (2,3-dihydroxy-3-methylpentanoate) (EC 4.2.1.9), encoded by k141_159_244. Rhea 27694, 27695; KEGG R05070; MetaNetX MNXR97359.
- 2-Oxoglutarate + L-Isoleucine <-> (S)-3-Methyl-2-oxopentanoate + L-Glutamate in the cytosol. Isoleucine transaminase (EC 2.6.1.42), encoded by k141_56_59. Rhea 24801, 24802; KEGG R02199; MetaNetX MNXR96228.
- 2-Oxoglutarate + L-Leucine <-> 4-Methyl-2-oxopentanoate + L-Glutamate in the cytosol. Leucine transaminase (EC 2.6.1.42, 2.6.1.6, 2.6.1.67), encoded by k141_56_59. Rhea 18321, 18322; KEGG R01090; MetaNetX MNXR96229.
- 4-Methyl-2-oxopentanoate + L-Glutamate -> 2-Oxoglutarate + L-Leucine in the cytosol. Leucine transaminase (irreversible) (EC 2.6.1.42, 2.6.1.6, 2.6.1.67), encoded by k141_56_101. Rhea 18321, 18322; KEGG R01090; MetaNetX MNXR96229.
- H+ + 2 Pyruvate -> (S)-2-Acetolactate + CO2 in the cytosol. Acetolactate synthase (EC 2.2.1.6), encoded by k141_140_21 or k141_159_243 or k141_32_48 or k141_41_42 or (k141_159_243 and k141_32_48) or (k141_32_48 and k141_41_42). Rhea 25249, 25250; KEGG R00226; MetaNetX MNXR95271.
- (R)-2,3-Dihydroxy-3-methylbutanoate + NADP+ <-> (S)-2-Acetolactate + H+ + NADPH in the cytosol. Ketol-acid reductoisomerase (2,3-dihydroxy-3-methylbutanoate) (EC 1.1.1.383, 1.1.1.86), encoded by k141_159_240. Rhea 22068, 22069; KEGG R04439; MetaNetX MNXR97523.
- 2 methylbutyraldehyde + NADH <-> H+ + Isobutanol + NAD+ in the cytosol. IBHH, encoded by k141_128_214.
- 3-Carboxy-2-hydroxy-4-methylpentanoate + NAD+ -> 3-Carboxy-4-methyl-2-oxopentanoate + H+ + NADH in the cytosol. 3-isopropylmalate dehydrogenase (EC 1.1.1.85), encoded by k141_159_237 or k141_41_6. Rhea 10892, 10893; KEGG R04426; MetaNetX MNXR100878.
- 3-Carboxy-4-methyl-2-oxopentanoate + H+ -> 4-Methyl-2-oxopentanoate + CO2 in the cytosol. 2-Oxo-4-methyl-3-carboxypentanoate decarboxylation (EC 1.1.1.85), encoded by k141_159_237 or k141_41_6 (can also be spontaneous). Rhea 25078, 25079; KEGG R01652; MetaNetX MNXR102180.
- 3-Carboxy-2-hydroxy-4-methylpentanoate <-> 2-Isopropylmaleate + H2O in the cytosol. 3-isopropylmalate dehydratase (EC 4.2.1.33), encoded by k141_41_3 or k141_41_4 or (k141_41_3 and k141_41_4). Rhea 10676, 10677; KEGG R04001; MetaNetX MNXR100827.
- 3-Methylbutanoic acid + ATP + CoA -> AMP + Isovaleryl-CoA + Diphosphate in the cytosol. Isovaleryl CoA synthetase, encoded by k141_121_23.
- FAD + 2-methylbutanoyl-CoA -> Trans-2-Methylbut-2-enoyl-CoA + FADH2 + 4 H+ in the cytosol. MB2CFO, encoded by k141_41_56.
- L-Threonine -> 2-Oxobutanoate + Ammonium in the cytosol. L-threonine deaminase (EC 4.3.1.19), encoded by k141_130_3 or k141_159_243 or k141_33_20. Rhea 22108, 22109; KEGG R00996; MetaNetX MNXR104714.
- 2-Oxobutanoate + Hydroxy ethyl Thiamin diphosphate -> (S)-2-Aceto-2-hydroxybutanoate + Thiamine diphosphate in the cytosol. Isoleucine biosynthesi step i, encoded by k141_159_243. MetaNetX MNXR105294.